AGORA2 Staphylococcus epidermidis VCU117: Flavonoid, isoflavonoid, and polyphenol metabolism
Organism: Staphylococcus epidermidis VCU117
17 reactions and 16 genes.

1. S-Adenosyl-L-methionine:zymosterol C-methyltransferase
   S-Adenosyl-L-methionine + zymosterol <-> S-Adenosyl-L-homocysteine + Fecosterol + H+  (cytosol)
   Genes: SEVCU117_RS09740 or EQW00_RS07065

2. S-Adenosyl-L-methionine: Cycloartenol Methyltransferase
   S-Adenosyl-L-methionine + Cycloartenol <-> 24-Methylenecycloartanol + S-Adenosyl-L-homocysteine + H+  (cytosol)
   Genes: EQW00_RS07065 or SEVCU117_RS09740

3. S-adenosyl-L-methionine:16-methoxy-2,3-dihydro-3-hydroxytabersonine N-methyltransferase
   16-Methoxy-2,3-dihydro-3-hydroxytabersonine + S-Adenosyl-L-methionine <-> S-Adenosyl-L-homocysteine + Deacetoxyvindoline + H+  (cytosol)
   Genes: panB or SEVCU117_RS02060

4. Deoxylimonate A-ring-lactonohydrolase
   Deoxylimonate + H2O <-> Deoxylimononic acid D-ring-lactone + H+  (cytosol)
   Genes: WP_002484455.1 or SEVCU117_RS07935 or WP_001832556.1 or SEVCU117_RS06410

5. Gamma-Coniceine reductase
   gamma-Coniceine + NADPH <-> Coniine + NADP+  (cytosol)
   Genes: WP_002438089.1

6. hydroxycinnamoyl-CoA:anthocyanidin 3,5-diglucoside 5-O-glucoside-6-O-hydroxycinnamoyltransferase
   Caffeoyl-CoA + Pelargonidin 3,5-di-beta-D-glucoside <-> CoA + H+ + Pelargonidin 3-glucoside 5-caffeoylglucoside  (cytosol)
   Genes: SEVCU117_RS10410

7. hydroxycinnamoyl-CoA:anthocyanidin 3,5-diglucoside 5-O-glucoside-6-O-hydroxycinnamoyltransferase
   Caffeoyl-CoA + Delphinidin 3,5-diglucoside <-> CoA + Delphinidin 3-glucoside 5-caffoyl-glucoside + H+  (cytosol)
   Genes: SEVCU117_RS10410

8. hydroxycinnamoyl-CoA:anthocyanidin 3,5-diglucoside 5-O-glucoside-6-O-hydroxycinnamoyltransferase
   4-coumaroyl-CoA(4-) + Pelargonidin 3,5-di-beta-D-glucoside <-> Pelargonidin 3-O-beta-D-glucoside 5-O-(6-coumaroyl-beta-D-glucoside) + CoA  (cytosol)
   Genes: SEVCU117_RS10410

9. hydroxycinnamoyl-CoA:anthocyanidin 3,5-diglucoside 5-O-glucoside-6-O-hydroxycinnamoyltransferase
   4-coumaroyl-CoA(4-) + Delphinidin 3,5-diglucoside <-> Delphinidin 3-O-beta-D-glucoside 5-O-(6-coumaroyl-beta-D-glucoside) + CoA  (cytosol)
   Genes: SEVCU117_RS10410

10. hydroxycinnamoyl-CoA:anthocyanidin 3,5-diglucoside 5-O-glucoside-6-O-hydroxycinnamoyltransferase
   Caffeoyl-CoA + Cyanin <-> Cyanidin 3-glucoside 5-caffeoylglucoside + CoA + H+  (cytosol)
   Genes: SEVCU117_RS10410

11. hydroxycinnamoyl-CoA:anthocyanidin 3,5-diglucoside 5-O-glucoside-6-O-hydroxycinnamoyltransferase
   4-coumaroyl-CoA(4-) + Cyanin <-> Cyanidin 3-O-beta-D-glucoside 5-O-(6-coumaroyl-beta-D-glucoside) + CoA  (cytosol)
   Genes: SEVCU117_RS10410

12. 4-Methylumbelliferyl-acetate acylhydrolase
   4-Methylumbelliferyl acetate + H2O <-> Acetate + H+ + Hymecromone  (cytosol)
   Genes: EQW00_RS09080

13. (R)-mandelate:NAD+ 2-oxidoreductase
   NAD+ + (R)-Mandelate <-> Benzoylformate + H+ + NADH  (cytosol)
   Genes: WP_002486100.1 or SEVCU117_RS07385

14. (R)-(+)-Citronellal:NAD+ Oxidoreductase
   H2O + NAD+ + (R)-(+)-Citronellal <-> Citronellate + 2 H+ + NADH  (cytosol)
   Genes: SEVCU117_RS07385 or WP_002486100.1

15. (S)-(-)-Citronellal:NAD+ Oxidoreductase
   H2O + NAD+ + (S)-3,7-Dimethyloct-6-enal <-> Citronellate + 2 H+ + NADH  (cytosol)
   Genes: SEVCU117_RS07385 or WP_002486100.1

16. violaxanthin-neoxanthin isomerase (epoxide-opening)
   Violaxanthin <-> Neoxanthin  (cytosol)
   Genes: EQW00_RS09690 or SEVCU117_RS05895 or WP_002456826.1

17. violaxanthin-neoxanthin isomerase (epoxide-opening)
   9-cis-Neoxanthin <-> 9-cis-Violaxanthin  (cytosol)
   Genes: SEVCU117_RS05895 or WP_002456826.1 or EQW00_RS09690